One subsystem of blankName (QuantitativeBiology/ai-hackathon-humangem), a genome-scale metabolic model of Homo sapiens: 10 reactions and 10 genes.

reaction | equation | compartment | EC | gene rule | PMID
3-sulfino-L-alanine:2-oxoglutarate aminotransferase | 3-sulfinoalanine + AKG + H+ -> 3-sulfinylpyruvic acid + glutamate | cytosol | 2.6.1.1 | GOT1 | -
MAR03851 | 3-sulfinylpyruvic acid + H2O -> H+ + pyruvate + sulfite | cytosol | - | - | -
MAR03866 | 3-sulfinylpyruvic acid + H2O -> H+ + pyruvate + sulfite | mitochondria | - | - | -
MAR03915 | SAM + THF -> 5-methyl-THF + SAH | cytosol | 2.1.1.8 | HNMT | -
3'-phospho-5'-adenylyl sulfate 3'-phosphohydrolase | H2O + PAPS -> adenylyl sulfate + Pi | cytosol | 3.1.3.7 | BPNT2 or BPNT1 | 10224133
MAR04188 | 2 H+ + 4 NADPH + PAPS -> activated sulphur + 3 H2O + 4 NADP+ + PAP | cytosol | - | - | -
adenosine-3',5'-bisphosphate 3'-phosphohydrolase | H2O + PAP -> AMP + Pi | cytosol | 3.1.3.7 | BPNT2 or BPNT1 | 10224133
S-adenosyl-L-methionine:sarcosine N-methyltransferase | dimethylglycine + H+ + SAH -> SAM + sarcosine | cytosol | 1.5.8.4 | SARDH or DMGDH | -
MAR04840 | H2O + H2S2O3 -> 2 H+ + H2S + sulfate | cytosol | 1.1.1.50 | - | -
MAR04842 | SAM -> activated methyl group + SAH | cytosol | 1.2.1.5 | ALDH3B1 or ALDH3A1 or ALDH3B2 or ALDH1A3 | -

Subsystem: Sulfur metabolism